One subsystem of AGORA2 Escherichia coli EC1737, a genome-scale metabolic model of Escherichia coli EC1737, version 2.01: 4 reactions and 6 genes.

- Adenine + 5-Phospho-alpha-D-ribose 1-diphosphate -> AMP + Diphosphate in the cytosol. Adenine Phosphoribosyltransferase (EC 2.4.2.7, 2.4.2.8), encoded by WP_001301904.1 or BD82_RS02605.
- Guanine + 5-Phospho-alpha-D-ribose 1-diphosphate -> GMP + Diphosphate in the cytosol. Guanine Phosphoribosyltransferase (EC 2.4.2.22, 2.4.2.7, 2.4.2.8), encoded by BD82_RS00705 or BD82_RS01460.
- Hypoxanthine + 5-Phospho-alpha-D-ribose 1-diphosphate -> IMP + Diphosphate in the cytosol. Hypoxanthine Phosphoribosyltransferase (Hypoxanthine) (EC 2.4.2.8), encoded by BD82_RS00705.
- 5-Phospho-alpha-D-ribose 1-diphosphate + uracil -> Diphosphate + UMP in the cytosol. uracil phosphoribosyltransferase (EC 2.4.2.9), encoded by unknown gene and (WP_001295473.1 or BD82_RS16935).

Genes: WP_001301904.1, BD82_RS02605, BD82_RS00705, BD82_RS01460, WP_001295473.1, BD82_RS16935

Subsystem: Nucleotide salvage pathway